F_prausnitzii_A2165 (cumbof/muODE): FOLATE-SYN-GS1
Organism: an organism or community that the file does not name
10 reactions and 2 genes.

1. 10-Formyltetrahydrofolate:L-glutamate ligase (ADP-forming), EC 6.3.2.12
   ATP + L-Glutamate + 10-Formyltetrahydrofolate -> Phosphate + H+ + ADP + 10-Formyl-THF-L-glutamate  (cytosol)
   Genes: CP022479_1_2120

2. 2-amino-4-hydroxy-6-hydroxymethyl-7,8-dihydropteridine:4-aminobenzoate 2-amino-4-hydroxydihydropteridine-6-methenyltransferase, EC 2.5.1.15
   ABEE + 6-hydroxymethyl dihydropterin -> H2O + Dihydropteroate  (cytosol)

3. 7,8-dihydropteroate:L-glutamate ligase (ADP-forming), EC 6.3.2.12
   ATP + L-Glutamate + Dihydropteroate -> Phosphate + H+ + ADP + Dihydrofolate  (cytosol)
   Genes: CP022479_1_2120

4. 5,6,7,8-Tetrahydrofolate:NAD+ oxidoreductase, EC 1.5.1.3
   NAD + Tetrahydrofolate <-> H+ + NADH + Dihydrofolate  (cytosol)
   Genes: CP022479_1_1607

5. 5,6,7,8-Tetrahydrofolate:NADP+ oxidoreductase, EC 1.5.1.3
   NADP + Tetrahydrofolate <-> H+ + NADPH + Dihydrofolate  (cytosol)
   Genes: CP022479_1_1607

6. Dihydrofolate:NAD+ oxidoreductase, EC 1.5.1.3
   NAD + Dihydrofolate <-> H+ + NADH + Folate  (cytosol)
   Genes: CP022479_1_1607

7. Dihydrofolate:NADP+ oxidoreductase, EC 1.5.1.3
   H+ + NADPH + Folate -> NADP + Dihydrofolate  (cytosol)
   Genes: CP022479_1_1607

8. 5,6,7,8-tetrahydrofolate:NADP+ oxidoreductase, EC 1.5.1.3
   2 H+ + 2 NADPH + Folate -> 2 NADP + Tetrahydrofolate  (cytosol)
   Genes: CP022479_1_1607

9. 5,6,7,8-Tetrahydrofolate:NAD+ oxidoreductase, EC 1.5.1.3
   2 H+ + 2 NADH + Folate -> 2 NAD + Tetrahydrofolate  (cytosol)
   Genes: CP022479_1_1607

10. 2-amino-4-hydroxy-6-hydroxymethyl-7,8-dihydropteridine-diphosphate:4-aminobenzoate 2-amino-4-hydroxydihydropteridine-6-methenyltransferase, EC 2.5.1.15
   ABEE + 2-Amino-4-hydroxy-6-hydroxymethyl-7-8-dihydropteridinediphosphate -> PPi + H+ + Dihydropteroate  (cytosol)

Genes: CP022479_1_1607, CP022479_1_2120